# Tryptophan metabolism - Acinetobacter sp. NCu2D-2
KEGG pathway aciu00380
Organism: Acinetobacter sp. NCu2D-2 (Prokaryotes > Bacteria > other Gammaproteobacteria > Acinetobacter)
Projected from a reference pathway through KEGG orthologs, so not all of it need apply to this organism.
Class: Metabolism > Amino acid metabolism

Reactions
  3-Hydroxyanthranilate => Cinnavalininate. 2 3-Hydroxyanthranilate + 4 Oxygen <=> Cinnavalininate + 2 Superoxide + 2 Hydrogen peroxide + 2 H+ (R02670, EC 1.11.1.6). Catalysed by catalase: A3K93_13060, A3K93_01330.
  (Indol-3-yl)acetamide => Indole-3-acetate. (Indol-3-yl)acetamide + H2O <=> Indole-3-acetate + Ammonia (R03096, EC 3.5.1.4). Catalysed by amidase: A3K93_05750, amiE (A3K93_13165), A3K93_14195.
  2-Oxoadipate => Glutaryl-CoA. 2-Oxoadipate + CoA + NAD+ <=> Glutaryl-CoA + CO2 + NADH + H+ (R01933, EC 1.2.1.-). Catalysed by dihydrolipoyl dehydrogenase: A3K93_10160, A3K93_03515; 2-oxoglutarate dehydrogenase E2 component (dihydrolipoamide succinyltransferase): A3K93_03510.
  Crotonoyl-CoA => (S)-3-Hydroxybutanoyl-CoA. (S)-3-Hydroxybutanoyl-CoA <=> Crotonoyl-CoA + H2O (R03026, EC 4.2.1.17). Catalysed by 3-hydroxyacyl-CoA dehydrogenase / enoyl-CoA hydratase / 3-hydroxybutyryl-CoA epimerase: A3K93_09585; 3-hydroxyacyl-CoA dehydrogenase / enoyl-CoA hydratase / 3-hydroxybutyryl-CoA epimerase / enoyl-CoA isomerase: A3K93_00660.
  (S)-3-Hydroxybutanoyl-CoA => Acetoacetyl-CoA. (S)-3-Hydroxybutanoyl-CoA + NAD+ <=> Acetoacetyl-CoA + NADH + H+ (R01975, EC 1.1.1.35). Catalysed by 3-hydroxyacyl-CoA dehydrogenase / enoyl-CoA hydratase / 3-hydroxybutyryl-CoA epimerase: A3K93_09585; 3-hydroxyacyl-CoA dehydrogenase / enoyl-CoA hydratase / 3-hydroxybutyryl-CoA epimerase / enoyl-CoA isomerase: A3K93_00660.
  Acetoacetyl-CoA => Acetyl-CoA. 2 Acetyl-CoA <=> CoA + Acetoacetyl-CoA (R00238, EC 2.3.1.9). Catalysed by acetyl-CoA C-acetyltransferase: A3K93_06895, A3K93_09555, A3K93_09580, A3K93_13210.
